Glyoxylate and dicarboxylate metabolism in Parabacteroides distasonis
Subsystem of Parabacteroides_distasonis (ChildrenGutMicrobialGEMs), a genome-scale metabolic model of Parabacteroides distasonis. It holds 8 reactions.

- H2O + NAD + Glycolaldehyde -> 2 H+ + NADH + Glycolate in the cytosol. glycolaldehyde:NAD+ oxidoreductase (EC 1.2.1.21), no gene assigned.
- NAD + Glycolate <-> H+ + NADH + Glyoxalate in the cytosol. Glycolate:NAD+ oxidoreductase (EC 1.1.1.26), no gene assigned.
- NADP + Glycolate <-> H+ + NADPH + Glyoxalate in the cytosol. Glycolate:NADP+ oxidoreductase (EC 1.1.1.26), no gene assigned.
- 4-Hydroxy-2-oxoglutarate <-> Pyruvate + Glyoxalate in the cytosol. 4-Hydroxy-2-oxoglutarate glyoxylate-lyase (EC 4.1.1.3), no gene assigned.
- Tartrate -> H2O + Oxaloacetate in the cytosol. R Tartrate hydro lyase (EC 4.2.1.32), no gene assigned.
- 2 H2O2 -> 2 H2O + O2 in the cytosol. hydrogen-peroxide:hydrogen-peroxide oxidoreductase (EC 1.11.1.21), no gene assigned.
- H2O + 2-Phosphoglycolate -> H+ + Phosphate + Glycolate in the cytosol. 2-Phosphoglycolate phosphohydrolase (EC 3.1.3.18), no gene assigned.
- Hydroxypyruvate <-> Tartronate semialdehyde in the cytosol. Hydroxypyruvate ketol-isomerase (EC 5.3.1.22), no gene assigned.